pyrimidine deoxyribonucleotides de novo biosynthesis IV in Citrobacter youngae
Subsystem of Citrobacter_youngae_Metacyc (JunGeng/Microbiota-D3), a genome-scale metabolic model of Citrobacter youngae. It holds 5 reactions and 5 genes.

- CDP + Red-Thioredoxin => dCDP + Ox-Thioredoxin + H2O in the system. CDP reductase (EC 1.17.4.1), encoded by nrdB.
- ATP + dCDP => ADP + dCTP in the system. dCDP kinase (EC 2.7.4.6), encoded by adk or ndk.
- dUMP + (-)CH2H4folate => DIHYDROFOLATE-GLU-N + dTMP in the system. dTMP synthase;thymidylate synthase;5,10-methylenetetrahydrofolate:dUMP C-methyltransferase (EC 2.1.1.45), encoded by thyA.
- ATP + dTMP => ADP + dTDP in the system. thymidylate kinase;dTMP kinase (EC 2.7.4.12, 2.7.4.13, 2.7.4.9), encoded by WP_124022140.1.
- ATP + dTDP => ADP + dTTP in the system. dTDP kinase (EC 2.7.4.6), encoded by adk or ndk.